Exchange and demand reactions in an organism or community that the file does not name
Subsystem of bin5.mdl (vicru93/Community-scale-metabolic-modelling-in-AD), a genome-scale metabolic model of an organism or community that the file does not name. It holds 75 reactions.

Boundary reactions, extracellular space, both ways: Formate; chromate; GMP; BDOH; 4-Hydroxybenzoate; Cu2+; Nitrous oxide; Mg; AMP; Galactose; H+; D-Glucose; fe3; Sulfate; Ala-Ala; Ca2+; Tetrathionate; NO; L-Isoleucine; Methanol; Hg2+; Enterobactin; H2; Riboflavin; D-Ribose; Thyminose; S-Adenosyl-L-methionine; Cys-Gly; Nitrite; Mn2+; BIOT; Fe2+; L-Leucine; Gly-Cys; L-Valine; L-Proline; Propionate; H2O; O2; L-Tyrosine; 2-keto-3-deoxygluconate; Ni2+; Zn2+; Pyruvate; NH3; NADP; BET; Acetaldehyde; Phosphate; D-Lactate; H2S; Cd2+; Thiamin; Co2+; CoA; Sulfite; Fe-enterochlin; PPi; Acetate; n-Butanol; L-Tryptophan; Uracil; Pb; Cl-; CO2; Folate; 5-Aminolevulinate; GSH; Citrate; H2S2O3; K+; Na+; Ethanol.

Boundary reactions, cytosol, leaves the system: glycogen(n-1); Biomass.